Lactobacillus plantarum strain RI-512 (Tjmoutinho/Lactobacillus): Peptidoglycan biosynthesis
Organism: Lactiplantibacillus plantarum
7 reactions and 5 genes.
The model file names no subsystems; reactions are grouped by the subsystem or pathway that their identifiers have in BiGG, VMH, KEGG or MetaCyc, so a group may be only a fragment of its pathway.

reaction | equation | compartment | EC | gene rule | PMID
rxn02009_c: UDP-N-acetylmuramoyl-L-alanyl-D-glutamate:L-lysine gamma-ligase (ADP-forming) | ATP + L-Lysine + UDP-N-acetylmuramoyl-L-alanyl-D-glutamate <=> ADP + Phosphate + H+ + UDP-N-acetylmuramoyl-L-alanyl-D-glutamyl-L-lysine | cytosol | 6.3.2.7 | 1590_._375_._peg_._2922 | -
rxn03901_c: Undecaprenyl-diphosphate phosphohydrolase | H2O + Bactoprenyl diphosphate => Phosphate + 2 H+ + Undecaprenylphosphate | cytosol | 3.6.1.27 | 1590_._375_._peg_._1509 | -
rxn03903_c: UDPMurAc(oyl-L-Ala-D-gamma-Glu-L-Lys-D-Ala-D-Ala):undecaprenyl-phosphate phospho-N-acetylmuramoyl-pentapeptide-transferase | Undecaprenylphosphate + UDPMurAc(oyl-L-Ala-D-gamma-Glu-L-Lys-D-Ala-D-Ala) <=> UMP + MurAc(oyl-L-Ala-D-gamma-Glu-L-Lys-D-Ala-D-Ala)-diphospho- undecaprenol | cytosol | 2.7.8.13 | 1590_._375_._peg_._2842 | -
rxn03904_c: UDP-N-acetylmuramoyl-L-alanyl-gamma-D-glutamyl-meso-2,6-diaminopimeloyl-D-alanyl-D-alanine:undecaprenyl-phosphate phospho-N-acetylmuramoyl-pentapeptide-transferase | Undecaprenylphosphate + UDP-N-acetylmuramoyl-L-alanyl-D-glutamyl-6-carboxy-L-lysyl-D-alanyl- D-alanine <=> UMP + Undecaprenyl-diphospho-N-acetylmuramoyl-L-alanyl-D-glutamyl-meso-2-6-diaminopimeloyl-D-alanyl-D-alanine | cytosol | 2.7.8.13 | 1590_._375_._peg_._2842 | -
rxn03408_c: UDP-N-acetyl-D-glucosamine:undecaprenyl-diphospho-N-acetylmuramoyl-L-alanyl-gamma-D-glutamyl-meso-2,6-diaminopimeloyl-D-alanyl-D-alanine 4-beta-N-acetylglucosaminlytransferase | UDP-N-acetylglucosamine + Undecaprenyl-diphospho-N-acetylmuramoyl-L-alanyl-D-glutamyl-meso-2-6-diaminopimeloyl-D-alanyl-D-alanine <=> UDP + Undecaprenyl-diphospho-N-acetylmuramoyl--N-acetylglucosamine-L-ala-D-glu-meso-2-6-diaminopimeloyl-D-ala-D-ala | cytosol | 2.4.1.227 | 1590_._375_._peg_._2844 | -
rxn03933_c: UDP-N-acetyl-D-glucosamine:N-acetyl-alpha-D-muramyl(oyl-L-Ala-gamma-D-Glu-L-Lys-D-Ala-D-Ala)-diphosphoundecaprenol 4-beta-N-acetylglucosaminlytransferase | UDP-N-acetylglucosamine + MurAc(oyl-L-Ala-D-gamma-Glu-L-Lys-D-Ala-D-Ala)-diphospho- undecaprenol <=> UDP + Undecaprenyl-diphospho-N-acetylmuramoyl-(N-acetylglucosamine)-L-alanyl-gamma-D-glutamyl-L-lysyl-D-alanyl-D-alanine | cytosol | 2.4.1.227 | 1590_._375_._peg_._2844 | -
rxn03407_c: Undecaprenyl-diphospho-N-acetylmuramoyl-(N-acetylglucosamine)-L-alanyl-gamma-D-glutamyl-L-lysyl-D-alanyl-D-alanine:ammonia ligase (ADP-forming) | ATP + NH3 + Undecaprenyl-diphospho-N-acetylmuramoyl-(N-acetylglucosamine)-L-alanyl-gamma-D-glutamyl-L-lysyl-D-alanyl-D-alanine => ADP + Phosphate + H+ + Undecaprenyl-diphospho-N-acetylmuramoyl-(N-acetylglucosamine)-L-alanyl-D-isoglutaminyl-L-lysyl-D-alanyl-D-alanine | cytosol | 6.3.5.- | 1590_._375_._peg_._2932 | -